M_xanthus_V5_efflux_P_E_coli_1-3 (BondonMickael/M_xanthus-E_coli-Predation): Biotin metabolism
Organism: an organism or community that the file does not name
6 reactions and 4 genes.
The model file names no subsystems; reactions are grouped by the subsystem or pathway that their identifiers have in BiGG, VMH, KEGG or MetaCyc, so a group may be only a fragment of its pathway.

- ATP + BIOT + H+ → Biotinyl-5-AMP + PPi in the cytosol. Biotin:CoA ligase (AMP-forming) (EC 6.2.1.11, 6.3.4.11, 6.3.4.9, 6.3.4.10, 6.3.4.15), encoded by MXAN_4152.
- Apo-[carboxylase] + Biotinyl-5-AMP ⇌ AMP + Holo-[carboxylase] + H+ in the cytosol. Biotinyl-5'-AMP:apo-[carboxylase] ligase (AMP-forming) (EC 6.3.4.11, 6.3.4.15, 6.3.4.9, 6.3.4.10), encoded by MXAN_4152.
- L-Alanine + H+ + Pimeloyl-CoA → 8-Amino-7-oxononanoate + CO2 + CoA in the cytosol. 6-Carboxyhexanoyl-CoA:L-alanine C-carboxyhexanoyltransferase (decarboxylating) [c] (EC 2.3.1.47), encoded by MXAN_1258.
- 8-Amino-7-oxononanoate + S-Adenosyl-L-methionine ⇌ S-Adenosyl-4-methylthio-2-oxobutanoate + 7-8-Diaminononanoate in the cytosol. S-Adenosyl-L-methionine:8-amino-7-oxononanoate aminotransferase (EC 2.6.1.62), encoded by MXAN_0318.
- ATP + CO2 + 7-8-Diaminononanoate → ADP + Dethiobiotin + 3 H+ + Phosphate in the cytosol. 7,8-Diaminononanoate:carbon-dioxide cyclo-ligase (EC 6.3.3.3), encoded by MXAN_1259.
- Pimelyl-[acyl-carrier protein] + L-Alanine → 8-Amino-7-oxononanoate + ACP + CO2 in the cytosol. RXN-11484 (EC 2.3.1.47), encoded by MXAN_1258.